Pathway: Ribosome - Enterobacter cloacae GGT036
KEGG pathway eclg03010
Organism: Enterobacter cloacae GGT036 (Prokaryotes > Bacteria > Enterobacteria > Enterobacter)
Genes are placed on KEGG's reference pathway by orthology. The organism may not use every step.
Class: Genetic Information Processing > Translation

Genes:
* EC036_r00010: 16S ribosomal RNA [K01977]
* EC036_r00040: 16S ribosomal RNA [K01977]
* EC036_r00070: 16S ribosomal RNA [K01977]
* EC036_r00120: 16S ribosomal RNA [K01977]
* EC036_r00160: 16S ribosomal RNA [K01977]
* EC036_r00190: 16S ribosomal RNA [K01977]
* EC036_r00220: 16S ribosomal RNA [K01977]
* EC036_r00250: 16S ribosomal RNA [K01977]
* EC036_r00020: 23S ribosomal RNA [K01980]
* EC036_r00050: 23S ribosomal RNA [K01980]
* EC036_r00080: 23S ribosomal RNA [K01980]
* EC036_r00110: 23S ribosomal RNA [K01980]
* EC036_r00150: 23S ribosomal RNA [K01980]
* EC036_r00180: 23S ribosomal RNA [K01980]
* EC036_r00210: 23S ribosomal RNA [K01980]
* EC036_r00240: 23S ribosomal RNA [K01980]
* EC036_r00030: 5S ribosomal RNA [K01985]
* EC036_r00060: 5S ribosomal RNA [K01985]
* EC036_r00090: 5S ribosomal RNA [K01985]
* EC036_r00100: 5S ribosomal RNA [K01985]
* EC036_r00130: 5S ribosomal RNA [K01985]
* EC036_r00140: 5S ribosomal RNA [K01985]
* EC036_r00170: 5S ribosomal RNA [K01985]
* EC036_r00200: 5S ribosomal RNA [K01985]
* EC036_r00230: 5S ribosomal RNA [K01985]
* EC036_14700: 30S ribosomal protein S1 [K02945]
* EC036_07980: 30S ribosomal protein S2 [K02967]
* EC036_40640: 30S ribosomal protein S3 [K02982]
* EC036_40480: 30S ribosomal protein S4 [K02986]
* EC036_40530: 30S ribosomal protein S5 [K02988]
* EC036_04190: 30S ribosomal protein S6 [K02990]
* EC036_40770: 30S ribosomal protein S7 [K02992]
* EC036_40560: 30S ribosomal protein S8 [K02994]
* EC036_39890: 30S ribosomal protein S9 [K02996]
* EC036_40710: ribosomal protein S10 [K02946]
* EC036_40780: 30S ribosomal protein S12 [K02950]
* EC036_40490: 30S ribosomal protein S13 [K02952]
* EC036_40570: 30S ribosomal protein S14 [K02954]
* EC036_39260: 30S ribosomal protein S15 [K02956]
* EC036_33680: 30S ribosomal protein S16 [K02959]
* EC036_40610: 30S ribosomal protein S17 [K02961]
* EC036_04210: 30S ribosomal protein S18 [K02963]
* EC036_40660: 30S ribosomal protein S19 [K02965]
* EC036_06620: 30S ribosomal protein S20 [K02968]
* EC036_37930: 30S ribosomal protein S21 [K02970]
* EC036_02310: 50S ribosomal protein L1 [K02863]
* EC036_40670: 50S ribosomal protein L2 [K02886]
* EC036_40700: 50S ribosomal protein L3 [K02906]
* EC036_40690: 50S ribosomal protein L4 [K02926]
* EC036_40580: 50S ribosomal protein L5 [K02931]
* EC036_40550: 50S ribosomal protein L6 [K02933]
* EC036_04220: 50S ribosomal protein L9 [K02939]
* EC036_02320: 50S ribosomal protein L10 [K02864]
* EC036_02300: 50S ribosomal protein L11 [K02867]
* EC036_02330: 50S ribosomal protein L7/L12 [K02935]
* EC036_39900: 50S ribosomal protein L13 [K02871]
* EC036_40600: 50S ribosomal protein L14 [K02874]
* EC036_40510: 50S ribosomal protein L15 [K02876]
* EC036_40630: 50S ribosomal protein L16 [K02878]
* EC036_40460: 50S ribosomal protein L17 [K02879]
* EC036_40540: 50S ribosomal protein L18 [K02881]
* EC036_33650: 50S ribosomal protein L19 [K02884]
* EC036_17710: 50S ribosomal protein L20 [K02887]
* EC036_39460: 50S ribosomal protein L21 [K02888]
* EC036_40650: 50S ribosomal protein L22 [K02890]
* EC036_40680: 50S ribosomal protein L23 [K02892]
* EC036_40590: 50S ribosomal protein L24 [K02895]
* EC036_30620: 50S ribosomal protein L25 [K02897]
* EC036_39450: 50S ribosomal protein L27 [K02899]
* EC036_01230: 50S ribosomal protein L28 [K02902]
* EC036_40620: 50S ribosomal protein L29 [K02904]
* EC036_40520: 50S ribosomal protein L30 [K02907]
* EC036_10300: 50S ribosomal protein L31 [K02909]
* EC036_43440: 50S ribosomal protein L31 [K02909]
* EC036_16470: 50S ribosomal protein L32 [K02911]
* EC036_01240: 50S ribosomal protein L33 [K02913]
* EC036_17700: 50S ribosomal protein L35 [K02916]
* EC036_10310: 50S ribosomal protein L36 [K02919]
